Folate Metabolism in an organism or community that the file does not name
Subsystem of draft (petemeng/metagenomics-best-practices), a genome-scale metabolic model of an organism or community that the file does not name. It holds 13 reactions and 17 genes.
The model file names no subsystems; reactions are grouped by the subsystem or pathway that their identifiers have in BiGG, VMH, KEGG or MetaCyc, so a group may be only a fragment of its pathway.

1. Alkaline phosphatase  Dihydroneopterin, EC 3.1.3.1
   2-Amino-4-hydroxy-6-(erythro-1,2,3-trihydroxypropyl)dihydropteridine triphosphate + 3 H2O -> Dihydroneopterin + 2 H+ + 3 Phosphate  (cytosol)
   Genes: SGB_006__k141_14835_3 or SGB_006__k141_22157_7

2. Folate reductase, EC 1.5.1.3
   Folate + NADPH + H+ -> 7,8-Dihydrofolate + NADP+  (cytosol)
   Genes: SGB_006__k141_26520_3

3. Glycolaldehyde dehydrogenase, EC 1.2.1.21
   Glycolaldehyde + H2O + NAD+ -> Glycolate + 2 H+ + NADH  (cytosol)
   Genes: SGB_006__k141_37182_3 or SGB_006__k141_56114_1

4. 2-amino-4-hydroxy-6-hydroxymethyldihydropteridine diphosphokinase
   2 Amino 4 hydroxy 6 hydroxymethyl 7 8 dihydropteridine + ATP -> 2 Amino 4 hydroxy 6 hydroxymethyl 7 8 dihydropteridine diphosphate + AMP + H+  (cytosol)
   Genes: SGB_006__k141_14642_6 or SGB_006__k141_29150_7

5. Dihydropteroate synthase, EC 2.5.1.15
   2 Amino 4 hydroxy 6 hydroxymethyl 7 8 dihydropteridine diphosphate + 4-Aminobenzoate -> Dihydropteroate + Diphosphate  (cytosol)

6. Aminomethyltransferase, EC 2.1.2.10
   5-Formyltetrahydrofolate + H+ -> H2O + 5,10-Methenyltetrahydrofolate  (cytosol)
   Genes: SGB_006__k141_47088_5

7. Methenyltetrahydrofolate cyclohydrolase, EC 1.5.1.15, 3.5.4.9
   H2O + 5,10-Methenyltetrahydrofolate <-> 10-Formyltetrahydrofolate + H+  (cytosol)
   Genes: SGB_006__k141_8964_5 or SGB_006__k141_954_12

8. Formyltetrahydrofolate deformylase, EC 3.5.1.10
   10-Formyltetrahydrofolate + H2O -> Formate + H+ + 5,6,7,8-Tetrahydrofolate  (cytosol)
   Genes: SGB_006__k141_38720_9

9. Formate-tetrahydrofolate ligase, EC 6.3.4.3
   ATP + Formate + 5,6,7,8-Tetrahydrofolate -> 10-Formyltetrahydrofolate + ADP + Phosphate  (cytosol)
   Genes: SGB_006__k141_8964_5

10. Glycine Cleavage System, EC 1.4.4.2, 1.8.1.4, 2.1.2.10
   Glycine + NAD+ + 5,6,7,8-Tetrahydrofolate -> CO2 + 5,10-Methylenetetrahydrofolate + NADH + Ammonium  (cytosol)
   Genes: SGB_006__k141_47713_2 or (SGB_006__k141_1680_1 and SGB_006__k141_47713_2 and SGB_006__k141_47713_3 and SGB_006__k141_47713_4)

11. Methylenetetrahydrofolate dehydrogenase (NADP), EC 1.5.1.5
   5,10-Methylenetetrahydrofolate + NADP+ <-> 5,10-Methenyltetrahydrofolate + NADPH  (cytosol)
   Genes: SGB_006__k141_8964_5 or SGB_006__k141_954_12

12. Tetrahydrofolate aminomethyltransferase, EC 2.1.2.10
   H2O + 5,10-Methenyltetrahydrofolate -> 5-Formyltetrahydrofolate + H+  (cytosol)
   Genes: SGB_006__k141_50114_1

13. 5,10-methylenetetrahydrofolate reductase (NADH), EC 1.5.1.20
   2 H+ + 5,10-Methylenetetrahydrofolate + NADH -> 5-Methyltetrahydrofolate + NAD+  (cytosol)
   Genes: SGB_006__k141_37740_3

Genes: SGB_006__k141_14835_3, SGB_006__k141_22157_7, SGB_006__k141_26520_3, SGB_006__k141_47088_5, SGB_006__k141_38720_9, SGB_006__k141_8964_5, SGB_006__k141_37182_3, SGB_006__k141_56114_1, SGB_006__k141_47713_2, SGB_006__k141_1680_1, SGB_006__k141_47713_3, SGB_006__k141_47713_4, SGB_006__k141_14642_6, SGB_006__k141_29150_7, SGB_006__k141_954_12, SGB_006__k141_37740_3, SGB_006__k141_50114_1